SRR9219910.asm1 (Gibbons-Lab/2021_microbiome_course_data): Oxidative Phosphorylation
Organism: an organism or community that the file does not name
60 reactions and 116 genes.
The model file names no subsystems; reactions are grouped by the subsystem or pathway that their identifiers have in BiGG, VMH, KEGG or MetaCyc, so a group may be only a fragment of its pathway.

reaction | equation | compartment | EC | gene rule | PMID
ATP synthase (four protons for one ATP) (periplasm) | ADP [cytosol] + 4 H+ [periplasm] + Phosphate [cytosol] <-> ATP [cytosol] + H2O [cytosol] + 3 H+ [cytosol] | several | 3.6.3.14 | (k141_46_10 and k141_46_11 and k141_46_12 and k141_46_13 and k141_46_14 and k141_46_15 and k141_46_16 and k141_46_9) or (k141_46_10 and k141_46_11 and k141_46_12 and k141_46_13 and k141_46_14 and k141_46_15 and k141_46_16 and k141_46_8 and k141_46_9) | -
Calcium transport via ABC system | ATP [cytosol] + Calcium [extracellular space] + H2O [cytosol] -> ADP [cytosol] + Calcium [cytosol] + H+ [cytosol] + Phosphate [cytosol] | several | 3.6.3.8 | k141_209_109 | -
CYO1b | 2 Ferrocytochrome c C42H53FeN8O6S2 + 0.5 O2 -> 2 Ferricytochrome c C42H52FeN8O6S2 + H2O | cytosol | - | k141_41_56 and k141_41_57 | -
Cytochrome oxidase bd (ubiquinol-8: 2 protons) | 2 H+ [cytosol] + 0.5 O2 [cytosol] + Ubiquinol-8 [cytosol] -> H2O [cytosol] + 2 H+ [extracellular space] + Ubiquinone-8 [cytosol] | several | - | k141_125_32 or (k141_125_32 and k141_55_49) or (k141_125_31 and k141_125_32 and k141_41_54 and k141_41_55 and k141_41_56 and k141_41_57 and k141_41_58) or (k141_125_32 and k141_24_69 and k141_41_54 and k141_41_55 and k141_41_56 and k141_41_57 and k141_41_58) | -
Cytochrome oxidase bd (ubiquinol-8: 2 protons) (periplasm) | 2 H+ [cytosol] + 0.5 O2 [cytosol] + Ubiquinol-8 [cytosol] -> H2O [cytosol] + 2 H+ [periplasm] + Ubiquinone-8 [cytosol] | several | - | (k141_125_31 and k141_125_32) or (k141_24_69 and k141_24_70) or (k141_125_31 and k141_125_32 and k141_125_33) | -
Cytochrome oxidase bo3 (ubiquinol-8: 4 protons) (periplasm) | 4 H+ [cytosol] + 0.5 O2 [cytosol] + Ubiquinol-8 [cytosol] -> H2O [cytosol] + 4 H+ [periplasm] + Ubiquinone-8 [cytosol] | several | - | k141_41_55 and k141_41_56 and k141_41_57 and k141_41_58 | -
Cytochrome c oxidase aa3  2 protons1 electron    periplasm | 2 Ferrocytochrome c C42H53FeN8O6S2 [cytosol] + 2 H+ [cytosol] + 0.5 O2 [cytosol] -> 2 Ferricytochrome c C42H52FeN8O6S2 [cytosol] + H2O [cytosol] + 2 H+ [periplasm] | several | - | k141_41_56 and k141_41_57 | -
Formate dehydrogenase (quinone-8) (periplasm) | Formate [periplasm] + 2 H+ [cytosol] + Ubiquinone-8 [cytosol] -> CO2 [periplasm] + H+ [periplasm] + Ubiquinol-8 [cytosol] | several | - | (k141_149_75 and k141_149_76) or (k141_102_18 and k141_102_19 and k141_102_20) or (k141_102_20 and k141_149_75 and k141_149_76) or (k141_149_74 and k141_149_75 and k141_149_76) | -
Formate dehydrogenase (quinone-8) (periplasm) | Formate [periplasm] + 2 H+ [cytosol] + Ubiquinone-8 [cytosol] -> CO2 [cytosol] + H+ [periplasm] + Ubiquinol-8 [cytosol] | several | 1.2.2.1 | (k141_102_18 and k141_102_19 and k141_102_20) or (k141_149_74 and k141_149_75 and k141_149_76) | -
Glycerol-3-phosphate dehydrogenase (ubiquinone-8) | Glycerol 3-phosphate + Ubiquinone-8 -> Dihydroxyacetone phosphate + Ubiquinol-8 | cytosol | - | k141_36_87 or (k141_110_32 and k141_110_33) or (k141_110_32 and k141_110_33 and k141_110_34) | -
Glucose dehydrogenase (ubiquinone-8 as acceptor) (periplasm) | D-Glucose [periplasm] + H2O [periplasm] + Ubiquinone-8 [cytosol] -> D-Gluconate [periplasm] + H+ [periplasm] + Ubiquinol-8 [cytosol] | several | - | k141_192_33 or k141_32_16 | -
Hydrogenase (ubiquinone-8: 2 protons) (periplasm) | Hydrogen [cytosol] + 2 H+ [cytosol] + Ubiquinone-8 [cytosol] -> 2 H+ [periplasm] + Ubiquinol-8 [cytosol] | several | - | (k141_181_67 and k141_181_70) or (k141_24_63 and k141_24_64) or (k141_24_63 and k141_24_64 and k141_24_65) or (k141_181_67 and k141_181_68 and k141_181_69 and k141_181_70) or (k141_101_6 and k141_39_84 and k141_39_85 and k141_39_87 and k141_39_88 and k141_39_89) or (k141_39_84 and k141_39_85 and k141_39_86 and k141_39_87 and k141_39_88 and k141_39_89) | -
D-lactate dehydrogenase | D-Lactate + Ubiquinone-8 -> Pyruvate + Ubiquinol-8 | cytosol | - | k141_110_140 or (k141_181_92 and k141_181_93 and k141_181_94) | -
Pyruvate oxidase | H2O + Pyruvate + Ubiquinone-8 -> Acetate + CO2 + Ubiquinol-8 | cytosol | - | k141_55_34 | -
L-Lactate dehydrogenase (ubiquinone) | L-Lactate + Ubiquinone-8 -> Pyruvate + Ubiquinol-8 | cytosol | 1.1.2.3 | k141_218_12 or (k141_134_2 and k141_134_3 and k141_134_4) | -
NADH dehydrogenase (ubiquinone-8 & 3 protons) (periplasm) | 4 H+ [cytosol] + Nicotinamide adenine dinucleotide - reduced [cytosol] + Ubiquinone-8 [cytosol] -> 3 H+ [periplasm] + Nicotinamide adenine dinucleotide [cytosol] + Ubiquinol-8 [cytosol] | several | 1.6.5.3 | (k141_42_10 and k141_42_11 and k141_42_12 and k141_42_14 and k141_42_15 and k141_42_16 and k141_42_17 and k141_42_18 and k141_42_7 and k141_42_8 and k141_42_9) or (k141_42_10 and k141_42_11 and k141_42_12 and k141_42_13 and k141_42_14 and k141_42_15 and k141_42_16 and k141_42_17 and k141_42_18 and k141_42_6 and k141_42_7 and k141_42_8 and k141_42_9) | -
NADH dehydrogenase (ubiquinone-8 ) | H+ + Nicotinamide adenine dinucleotide - reduced + Ubiquinone-8 -> Nicotinamide adenine dinucleotide + Ubiquinol-8 | cytosol | - | k141_188_100 or k141_218_118 or k141_32_90 or k141_42_6 or k141_55_63 or k141_70_69 or (k141_149_6 and k141_42_10 and k141_42_11 and k141_42_12 and k141_42_13 and k141_42_14 and k141_42_15 and k141_42_16 and k141_42_17 and k141_42_18 and k141_42_6 and k141_42_7 and k141_42_8 and k141_42_9) or (k141_188_100 and k141_42_10 and k141_42_11 and k141_42_12 and k141_42_13 and k141_42_14 and k141_42_15 and k141_42_16 and k141_42_17 and k141_42_18 and k141_42_6 and k141_42_7 and k141_42_8 and k141_42_9) | -
NADPH Quinone Reductase (Ubiquinone-8) | H+ + Nicotinamide adenine dinucleotide phosphate - reduced + Ubiquinone-8 -> Nicotinamide adenine dinucleotide phosphate + Ubiquinol-8 | cytosol | - | k141_181_38 or k141_195_44 or k141_55_63 | -
NAD transhydrogenase | Nicotinamide adenine dinucleotide + Nicotinamide adenine dinucleotide phosphate - reduced -> Nicotinamide adenine dinucleotide - reduced + Nicotinamide adenine dinucleotide phosphate | cytosol | 1.6.1.1, 1.6.1.2, 1.6.1.3 | k141_149_6 or k141_95_59 or (k141_95_58 and k141_95_59) | -
Nitrate reductase (Ubiquinol-8) | 2 H+ [cytosol] + Nitrate [cytosol] + Ubiquinol-8 [cytosol] -> H2O [cytosol] + 2 H+ [extracellular space] + Nitrite [cytosol] + Ubiquinone-8 [cytosol] | several | - | k141_188_5 or (k141_102_29 and k141_102_31 and k141_188_5) | -
Nitrite Reductase (NADH) | 5 H+ + 3 Nicotinamide adenine dinucleotide - reduced + Nitrite -> 2 H2O + 3 Nicotinamide adenine dinucleotide + Ammonium | cytosol | 1.7.1.15, 1.7.1.4 | k141_36_28 or (k141_36_28 and k141_36_29) | -
Nitrate reductase (Ubiquinol-8) (periplasm) | 2 H+ [cytosol] + Nitrate [cytosol] + Ubiquinol-8 [cytosol] -> H2O [cytosol] + 2 H+ [periplasm] + Nitrite [cytosol] + Ubiquinone-8 [cytosol] | several | - | (k141_102_29 and k141_102_30 and k141_102_31 and k141_188_5) or (k141_188_2 and k141_188_3 and k141_188_4 and k141_188_5) | -
Polyphosphate kinase | ATP + Phosphate -> ADP + Diphosphate | cytosol | - | k141_101_20 | -
Polyphosphate kinase | ATP + Diphosphate -> ADP + Inorganic triphosphate | cytosol | - | k141_101_20 | -
Quinol monooxygenase (Ubiquinol-8) | 2 O2 + Ubiquinol-8 -> 2 H+ + 2 Superoxide anion + Ubiquinone-8 | cytosol | - | k141_181_37 | -
Succinate dehyrdogenase | Flavin adenine dinucleotide reduced + Ubiquinone-8 -> Flavin adenine dinucleotide oxidized + Ubiquinol-8 | cytosol | - | k141_32_94 or (k141_125_20 and k141_125_21 and k141_125_22 and k141_125_23) | -
Succinate dehydrogenase (irreversible) | Ubiquinone-8 + Succinate -> Fumarate + Ubiquinol-8 | cytosol | - | (k141_125_22 and k141_125_23) or (k141_125_20 and k141_125_22 and k141_125_23) or (k141_125_20 and k141_125_21 and k141_125_22 and k141_125_23) | -
Tetrathionate Dehydrogenase ubiquinone 8  periplasm | Ubiquinol-8 [cytosol] + Tetrathionate [periplasm] -> 2 H+ [periplasm] + Ubiquinone-8 [cytosol] + 2 Thiosulfate [periplasm] | several | - | k141_195_66 | -
Thiosulfate Dehydrogenase menaquinone 8  periplasm | 2 H+ [periplasm] + Menaquinol 8 [cytosol] + Thiosulfate [periplasm] -> Hydrogen sulfide [periplasm] + 2 H+ [cytosol] + Menaquinone 8 [cytosol] + Sulfite [periplasm] | several | - | k141_195_66 and k141_55_56 | -
Formate Dehydrogenase (menaquinone-8) (periplasm) | Formate [periplasm] + 2 H+ [cytosol] + Menaquinone 8 [cytosol] -> CO2 [periplasm] + H+ [periplasm] + Menaquinol 8 [cytosol] | several | - | (k141_149_75 and k141_149_76) or (k141_102_18 and k141_102_19 and k141_102_20) or (k141_102_20 and k141_149_75 and k141_149_76) or (k141_149_74 and k141_149_75 and k141_149_76) | -
Cytochrome oxidase bd (menaquinol-8: 2 protons) (periplasm) | 2 H+ [cytosol] + Menaquinol 8 [cytosol] + 0.5 O2 [cytosol] -> H2O [cytosol] + 2 H+ [periplasm] + Menaquinone 8 [cytosol] | several | - | (k141_125_31 and k141_125_32) or (k141_24_69 and k141_24_70) or (k141_125_31 and k141_125_32 and k141_55_48 and k141_55_49) | -
Formate Dehydrogenase (menaquinone-8) (periplasm) | Formate [periplasm] + 2 H+ [cytosol] + Menaquinone 8 [cytosol] -> CO2 [cytosol] + H+ [periplasm] + Menaquinol 8 [cytosol] | several | 1.2.2.1 | (k141_102_18 and k141_102_19 and k141_102_20) or (k141_149_74 and k141_149_75 and k141_149_76) | -
Dimethyl sulfoxide reductase (Menaquinol 8) (periplasm) | Dimethyl sulfoxide [periplasm] + Menaquinol 8 [cytosol] -> Dimethyl sulfide [periplasm] + H2O [periplasm] + Menaquinone 8 [cytosol] | several | - | k141_55_57 or k141_97_89 or (k141_55_56 and k141_55_57) or (k141_97_88 and k141_97_89) or (k141_55_56 and k141_55_57 and k141_55_58) or (k141_55_57 and k141_95_43 and k141_95_44 and k141_95_46) | -
Glycerol-3-phosphate dehydrogenase (menaquinone-8) | Glycerol 3-phosphate + Menaquinone 8 -> Dihydroxyacetone phosphate + Menaquinol 8 | cytosol | - | k141_36_87 or (k141_110_32 and k141_110_33) or (k141_110_32 and k141_110_33 and k141_110_34) | -
Nitrate reductase (Menaquinol-8) | 2 H+ [cytosol] + Menaquinol 8 [cytosol] + Nitrate [cytosol] -> H2O [cytosol] + 2 H+ [extracellular space] + Menaquinone 8 [cytosol] + Nitrite [cytosol] | several | - | k141_102_29 and k141_102_31 and k141_188_5 | -
Hydrogenase (menaquinone8: 2 protons) (periplasm) | Hydrogen [cytosol] + 2 H+ [cytosol] + Menaquinone 8 [cytosol] -> 2 H+ [periplasm] + Menaquinol 8 [cytosol] | several | - | (k141_181_67 and k141_181_70) or (k141_24_63 and k141_24_64) or (k141_24_63 and k141_24_64 and k141_24_65) or (k141_181_67 and k141_181_68 and k141_181_69 and k141_181_70) | -
Nitrate reductase (Menaquinol-8) (periplasm) | 2 H+ [cytosol] + Menaquinol 8 [cytosol] + Nitrate [cytosol] -> H2O [cytosol] + 2 H+ [periplasm] + Menaquinone 8 [cytosol] + Nitrite [cytosol] | several | - | (k141_188_4 and k141_188_5) or (k141_188_2 and k141_188_4 and k141_188_5) or (k141_102_29 and k141_102_30 and k141_102_31 and k141_188_5) or (k141_188_2 and k141_188_3 and k141_188_4 and k141_188_5) | -
L-Lactate dehydrogenase (menaquinone) | L-Lactate + Menaquinone 8 -> Menaquinol 8 + Pyruvate | cytosol | 1.1.2.3 | k141_218_12 or (k141_134_2 and k141_134_3 and k141_134_4) | -
Quinol monooxygenase (menaquinol 8) | Menaquinol 8 + 2 O2 -> 2 H+ + Menaquinone 8 + 2 Superoxide anion | cytosol | - | k141_181_37 | -
NADH dehydrogenase (menaquinone-8 & 0 protons) | H+ + Menaquinone 8 + Nicotinamide adenine dinucleotide - reduced -> Menaquinol 8 + Nicotinamide adenine dinucleotide | cytosol | - | k141_188_100 or k141_218_118 or k141_32_90 or k141_70_69 or (k141_39_84 and k141_42_10 and k141_42_13 and k141_42_14 and k141_42_16 and k141_42_17 and k141_42_6 and k141_42_7 and k141_42_8 and k141_42_9) or (k141_149_6 and k141_42_10 and k141_42_11 and k141_42_12 and k141_42_13 and k141_42_14 and k141_42_15 and k141_42_16 and k141_42_17 and k141_42_18 and k141_42_6 and k141_42_7 and k141_42_8 and k141_42_9) or (k141_188_100 and k141_42_10 and k141_42_11 and k141_42_12 and k141_42_13 and k141_42_14 and k141_42_15 and k141_42_16 and k141_42_17 and k141_42_18 and k141_42_6 and k141_42_7 and k141_42_8 and k141_42_9) | -
Tetrathionate Dehydrogenase menaquinone 8  periplasm | Menaquinol 8 [cytosol] + Tetrathionate [periplasm] -> 2 H+ [periplasm] + Menaquinone 8 [cytosol] + 2 Thiosulfate [periplasm] | several | - | k141_195_66 | -
NADH dehydrogenase (menaquinone-8 & 3 protons) (periplasm) | 4 H+ [cytosol] + Menaquinone 8 [cytosol] + Nicotinamide adenine dinucleotide - reduced [cytosol] -> 3 H+ [periplasm] + Menaquinol 8 [cytosol] + Nicotinamide adenine dinucleotide [cytosol] | several | 1.6.5.3 | (k141_42_10 and k141_42_11 and k141_42_12 and k141_42_14 and k141_42_15 and k141_42_16 and k141_42_17 and k141_42_18 and k141_42_7 and k141_42_8 and k141_42_9) or (k141_42_10 and k141_42_11 and k141_42_12 and k141_42_13 and k141_42_14 and k141_42_15 and k141_42_16 and k141_42_17 and k141_42_18 and k141_42_6 and k141_42_7 and k141_42_8 and k141_42_9) | -
Trimethylamine N-oxide reductase (menaquinol 8) (periplasm) | H+ [periplasm] + Menaquinol 8 [cytosol] + Trimethylamine N-oxide [periplasm] -> H2O [periplasm] + Menaquinone 8 [cytosol] + Trimethylamine [periplasm] | several | - | k141_97_89 or (k141_70_61 and k141_70_62) or (k141_97_88 and k141_97_89) | -
NADPH Quinone Reductase (Menaquinone-8) | H+ + Menaquinone 8 + Nicotinamide adenine dinucleotide phosphate - reduced -> Menaquinol 8 + Nicotinamide adenine dinucleotide phosphate | cytosol | - | k141_181_38 or k141_70_69 or (k141_30_43 and k141_42_13) | -
Thiosulfate Dehydrogenase Demethylmenaquinol 8  periplasm | 2-Demethylmenaquinol 8 [cytosol] + 2 H+ [periplasm] + Thiosulfate [periplasm] -> 2-Demethylmenaquinone 8 [cytosol] + Hydrogen sulfide [periplasm] + 2 H+ [cytosol] + Sulfite [periplasm] | several | - | k141_195_66 and k141_55_56 | -
Glycerol-3-phosphate dehydrogenase (demethylmenaquinone-8) | 2-Demethylmenaquinone 8 + Glycerol 3-phosphate -> 2-Demethylmenaquinol 8 + Dihydroxyacetone phosphate | cytosol | 1.1.99.5 | (k141_110_32 and k141_110_33) or (k141_110_32 and k141_110_33 and k141_110_34) | -
Dimethyl sulfoxide reductase (Demethylmenaquinol 8) (periplasm) | 2-Demethylmenaquinol 8 [cytosol] + Dimethyl sulfoxide [periplasm] -> 2-Demethylmenaquinone 8 [cytosol] + Dimethyl sulfide [periplasm] + H2O [periplasm] | several | - | k141_55_57 or k141_97_89 or (k141_55_56 and k141_55_57) or (k141_97_88 and k141_97_89) or (k141_55_56 and k141_55_57 and k141_55_58) | -
Hydrogenase (Demethylmenaquinone-8: 2 protons) (periplasm) | 2-Demethylmenaquinone 8 [cytosol] + Hydrogen [cytosol] + 2 H+ [cytosol] -> 2-Demethylmenaquinol 8 [cytosol] + 2 H+ [periplasm] | several | 1.18.99.1 | (k141_181_67 and k141_181_70) or (k141_24_63 and k141_24_64) or (k141_24_63 and k141_24_64 and k141_24_65) or (k141_181_67 and k141_181_68 and k141_181_69 and k141_181_70) | -
Tetrathionate Dehydrogenase Demethylmenaquinol 8 periplasm | 2-Demethylmenaquinol 8 [cytosol] + Tetrathionate [periplasm] -> 2-Demethylmenaquinone 8 [cytosol] + 2 H+ [periplasm] + 2 Thiosulfate [periplasm] | several | - | k141_195_66 | -
NADH dehydrogenase (demethylmenaquinone-8 & 3 protons) (periplasm) | 2-Demethylmenaquinone 8 [cytosol] + 4 H+ [cytosol] + Nicotinamide adenine dinucleotide - reduced [cytosol] -> 2-Demethylmenaquinol 8 [cytosol] + 3 H+ [periplasm] + Nicotinamide adenine dinucleotide [cytosol] | several | 1.6.5.3 | (k141_42_10 and k141_42_11 and k141_42_12 and k141_42_14 and k141_42_15 and k141_42_16 and k141_42_17 and k141_42_18 and k141_42_7 and k141_42_8 and k141_42_9) or (k141_42_10 and k141_42_11 and k141_42_12 and k141_42_13 and k141_42_14 and k141_42_15 and k141_42_16 and k141_42_17 and k141_42_18 and k141_42_6 and k141_42_7 and k141_42_8 and k141_42_9) | -
Trimethylamine N-oxide reductase (demethylmenaquinol 8) (periplasm) | 2-Demethylmenaquinol 8 [cytosol] + H+ [periplasm] + Trimethylamine N-oxide [periplasm] -> 2-Demethylmenaquinone 8 [cytosol] + H2O [periplasm] + Trimethylamine [periplasm] | several | - | k141_97_89 or (k141_70_61 and k141_70_62) or (k141_97_88 and k141_97_89) | -
NADH dehydrogenase (demethylmenaquinone-8 & 0 protons) | 2-Demethylmenaquinone 8 + H+ + Nicotinamide adenine dinucleotide - reduced -> 2-Demethylmenaquinol 8 + Nicotinamide adenine dinucleotide | cytosol | - | k141_188_100 or k141_218_118 or k141_32_90 or k141_70_69 or (k141_39_84 and k141_42_10 and k141_42_13 and k141_42_14 and k141_42_16 and k141_42_17 and k141_42_6 and k141_42_7 and k141_42_8 and k141_42_9) or (k141_149_6 and k141_42_10 and k141_42_11 and k141_42_12 and k141_42_13 and k141_42_14 and k141_42_15 and k141_42_16 and k141_42_17 and k141_42_18 and k141_42_6 and k141_42_7 and k141_42_8 and k141_42_9) or (k141_188_100 and k141_42_10 and k141_42_11 and k141_42_12 and k141_42_13 and k141_42_14 and k141_42_15 and k141_42_16 and k141_42_17 and k141_42_18 and k141_42_6 and k141_42_7 and k141_42_8 and k141_42_9) | -
NADPH Quinone Reductase (2-Demethylmenaquinone-8) | 2-Demethylmenaquinone 8 + H+ + Nicotinamide adenine dinucleotide phosphate - reduced -> 2-Demethylmenaquinol 8 + Nicotinamide adenine dinucleotide phosphate | cytosol | - | k141_181_38 | -
Thiosulfate Dehydrogenase ubiquinone 8  periplasm | 2 H+ [periplasm] + Ubiquinol-8 [cytosol] + Thiosulfate [periplasm] -> Hydrogen sulfide [periplasm] + 2 H+ [cytosol] + Ubiquinone-8 [cytosol] + Sulfite [periplasm] | several | - | k141_195_66 and k141_55_56 | -
NAD(P) transhydrogenase | 2 H+ [extracellular space] + Nicotinamide adenine dinucleotide - reduced [cytosol] + Nicotinamide adenine dinucleotide phosphate [cytosol] -> 2 H+ [cytosol] + Nicotinamide adenine dinucleotide [cytosol] + Nicotinamide adenine dinucleotide phosphate - reduced [cytosol] | several | 1.6.1.1 | k141_149_6 | -
NAD(P) transhydrogenase (periplasm) | 2 H+ [periplasm] + Nicotinamide adenine dinucleotide - reduced [cytosol] + Nicotinamide adenine dinucleotide phosphate [cytosol] -> 2 H+ [cytosol] + Nicotinamide adenine dinucleotide [cytosol] + Nicotinamide adenine dinucleotide phosphate - reduced [cytosol] | several | 1.6.1.1 | k141_149_6 or (k141_95_58 and k141_95_59) | -
Thioredoxin reductase (NADPH) | H+ + Nicotinamide adenine dinucleotide phosphate - reduced + Oxidized thioredoxin -> Nicotinamide adenine dinucleotide phosphate + Reduced thioredoxin | cytosol | 1.6.4.5, 1.8.1.9 | k141_101_104 or k141_160_26 or k141_161_16 or k141_41_117 or k141_55_50 or k141_84_19 or (k141_101_104 and k141_55_50) or (k141_161_16 and k141_55_50) or (k141_161_16 and k141_84_19) | -
Trithionate Reductase | Ubiquinol-8 [cytosol] + Trithionate [extracellular space] -> 4 H+ [cytosol] + Ubiquinone-8 [cytosol] + Sulfite [extracellular space] + Thiosulfate [extracellular space] | several | - | k141_195_66 | -
Crotonobetainyl-CoA: carnitine CoA transferase | L-Carnitine + Crotonobetainyl-CoA <-> L-Carnitinyl-CoA + Crotonobetaine | cytosol | 2.8.3.21 | k141_32_98 | -
Carnityl-CoA dehydratse | L-Carnitinyl-CoA <-> Crotonobetainyl-CoA + H2O | cytosol | 4.2.1.149 | k141_32_100 | -

Genes: k141_46_10, k141_46_11, k141_46_12, k141_46_13, k141_46_14, k141_46_15, k141_46_16, k141_46_9, k141_46_8, k141_209_109, k141_32_98, k141_32_100, k141_41_56, k141_41_57, k141_125_32, k141_55_49, k141_125_31, k141_41_54, k141_41_55, k141_41_58, k141_24_69, k141_24_70, k141_55_48, k141_125_33, k141_55_57, k141_97_89, k141_55_56, k141_97_88, k141_55_58, k141_95_43, k141_95_44, k141_95_46, k141_149_75, k141_149_76, k141_102_18, k141_102_19, k141_102_20, k141_149_74, k141_36_87, k141_110_32, k141_110_33, k141_110_34, k141_192_33, k141_32_16, k141_181_67, k141_181_70, k141_24_63, k141_24_64, k141_24_65, k141_181_68, k141_181_69, k141_101_6, k141_39_84, k141_39_85, k141_39_87, k141_39_88, k141_39_89, k141_39_86, k141_110_140, k141_181_92, k141_181_93, k141_181_94, k141_218_12, k141_134_2, k141_134_3, k141_134_4, k141_188_100, k141_218_118, k141_32_90, k141_70_69, k141_42_10, k141_42_13, k141_42_14, k141_42_16, k141_42_17, k141_42_6, k141_42_7, k141_42_8, k141_42_9, k141_149_6, k141_42_11, k141_42_12, k141_42_15, k141_42_18, k141_55_63, k141_181_38, k141_195_44, k141_30_43, k141_95_59, k141_95_58, k141_188_5, k141_102_29, k141_102_31, k141_102_30, k141_188_2, k141_188_3, k141_188_4, k141_36_28, k141_36_29, k141_55_34, k141_101_20, k141_181_37, k141_32_94, k141_125_20, k141_125_21, k141_125_22, k141_125_23, k141_195_66, k141_70_61, k141_70_62, k141_101_104, k141_160_26, k141_161_16, k141_41_117, k141_55_50, k141_84_19